One subsystem of wt-chem (babakml/FBA_perturbation), a genome-scale metabolic model of an organism or community that the file does not name: 14 reactions and 25 genes.
The model file names no subsystems; reactions are grouped by the subsystem or pathway that their identifiers have in BiGG, VMH, KEGG or MetaCyc, so a group may be only a fragment of its pathway.

- L-Lactate + Nicotinamide adenine dinucleotide <=> Pyruvate + H+ + Nicotinamide adenine dinucleotide - reduced in the cytosol. L-lactate dehydrogenase (EC 1.1.1.27), encoded by EF0641 or EF0255.
- Pyruvate + Nicotinamide adenine dinucleotide + Coenzyme A => Acetyl-CoA + CO2 + Nicotinamide adenine dinucleotide - reduced in the cytosol. pyruvate dehydrogenase (EC 1.2.1.51), encoded by EF1353 and EF1354 and EF1355 and EF1356.
- ATP + D-Glucose => D-Glucose 6-phosphate + ADP + H+ in the cytosol. hexokinase (D-glucose:ATP) (EC 2.7.1.2), encoded by EF2788.
- D-Glucose 6-phosphate <=> D-Fructose 6-phosphate in the cytosol. glucose-6-phosphate isomerase (EC 5.3.1.9), encoded by EF1416.
- D-Fructose 6-phosphate <=> Dihydroxyacetone + Glyceraldehyde 3-phosphate in the cytosol. fructose 6-phosphate aldolase (EC 4.1.2), encoded by EF3304.
- Dihydroxyacetone phosphate <=> Glyceraldehyde 3-phosphate in the cytosol. triose-phosphate isomerase (EC 5.3.1.1), encoded by EF1962.
- Phosphate + Glyceraldehyde 3-phosphate + Nicotinamide adenine dinucleotide <=> 3-Phospho-D-glyceroyl phosphate + H+ + Nicotinamide adenine dinucleotide - reduced in the cytosol. glyceraldehyde-3-phosphate dehydrogenase (NAD) (EC 1.2.1.12), encoded by EF1526 or EF1964.
- 3-Phospho-D-glyceroyl phosphate + ADP <=> ATP + 3-Phospho-D-glycerate in the cytosol. phosphoglycerate kinase (EC 2.7.2.3), encoded by EF1963.
- 3-Phospho-D-glycerate <=> D-Glycerate 2-phosphate in the cytosol. phosphoglycerate mutase (EC 5.4.2.1), encoded by EF0195 or EF2664 or EF0273 or EF2982 or EF2433.
- D-Glycerate 2-phosphate <=> H2O + Phosphoenolpyruvate in the cytosol. enolase (EC 4.2.1.11), encoded by EF1961.
- Phosphoenolpyruvate + H+ + ADP => Pyruvate + ATP in the cytosol. pyruvate kinase (EC 2.7.1.40), encoded by EF1046.
- D-Fructose 1,6-bisphosphate <=> Glyceraldehyde 3-phosphate + Dihydroxyacetone phosphate in the cytosol. fructose-bisphosphate aldolase (EC 4.1.2.13), encoded by EF1167.
- ATP + D-Fructose 6-phosphate => ADP + H+ + D-Fructose 1,6-bisphosphate in the cytosol. phosphofructokinase (EC 2.7.1.11), encoded by EF1045 or EF2265.
- D-Glyceraldehyde + H2O + Nicotinamide adenine dinucleotide => glyc_R + 2 H+ + Nicotinamide adenine dinucleotide - reduced in the cytosol. aldehyde dehydrogenase (D-glyceraldehyde, NAD) (EC 1.2.1.3), encoded by EF0253 or EF0900.

Subsystem: Glycolysis / Gluconeogenesis